One subsystem of AGORA2 Bifidobacterium longum longum JDM301, a genome-scale metabolic model of Bifidobacterium longum longum JDM301, version 2.01: 21 reactions and 23 genes.

1. Methyltransferase, EC 2.1.1.-
   5 Methyltetrahydropteroyltri L glutamate + S-Adenosyl-L-homocysteine + H+ <-> S-Adenosyl-L-methionine + Tetrahydropteroyltri L glutamate  (cytosol)
   Genes: 759350.9.peg.974

2. S-adenosylhomocysteine nucleosidase reversible, EC 3.2.2.9
   S-Adenosyl-L-homocysteine + H2O <-> Adenine + S-Ribosyl-L-homocysteine  (cytosol)
   Genes: 759350.9.peg.353 and 759350.9.peg.353

3. S-ribosylhomocysteine cleavage enzyme, EC 4.4.1.21
   S-Ribosyl-L-homocysteine -> 4,5-dihydroxy-2,3-pentanedione + L-homocysteine  (cytosol)
   Genes: 759350.9.peg.559

4. O-Acetyl-L-homoserine acetate-lyase, EC 2.5.1.49
   O-Acetyl-L-homoserine + Reduced thioredoxin + thiosulfate(2-) <-> Acetate + H+ + L-homocysteine + Sulfite + Oxidized thioredoxin  (cytosol)
   Genes: (759350.9.peg.1432 and 759350.3.peg.1371) or 759350.9.peg.821

5. cysteine synthase (Thiosulfate), EC 2.5.1.47
   O-Acetyl-L-serine + Reduced thioredoxin + thiosulfate(2-) <-> Acetate + L-cysteine + H+ + Sulfite + Oxidized thioredoxin  (cytosol)
   Genes: 759350.9.peg.555

6. Cysteine Desulfhydrase, EC 4.4.1.1
   L-cysteine + H2O -> Hydrogen sulfide + Ammonium + Pyruvate  (cytosol)
   Genes: 759350.9.peg.1443

7. O-acetylhomoserine (thiol)-lyase, EC 2.5.1.49
   O-Acetyl-L-homoserine + Hydrogen sulfide -> Acetate + H+ + L-homocysteine  (cytosol)
   Genes: 759350.3.1370.peg or 759350.3.1371.peg or 759350.3.795.peg

8. Cystathionine Beta-Synthase, EC 4.2.1.22
   L-homocysteine + L-serine -> L-cystathionine + H2O  (cytosol)
   Genes: 759350.3.535_8.peg

9. Cystathionine G-Lyase, EC 4.4.1.1
   L-cystathionine + H2O -> 2-Oxobutanoate + L-cysteine + Ammonium  (cytosol)
   Genes: 759350.9.peg.1443

10. O-Acetyl-L-homoserine succinate-lyase (adding cysteine), EC 2.5.1.48
   O-Acetyl-L-homoserine + L-cysteine -> Acetate + L-cystathionine + H+  (cytosol)
   Genes: 759350.3.536.peg

11. cystathionine b-lyase, EC 4.4.1.8
   L-cystathionine + H2O -> L-homocysteine + Ammonium + Pyruvate  (cytosol)
   Genes: 759350.3.1819_18.peg

12. 5 methyltetrahydropteroyltriglutamate homocysteine S methyltransferase, EC 2.1.1.14
   5 Methyltetrahydropteroyltri L glutamate + L-homocysteine -> L-methionine + Tetrahydropteroyltri L glutamate  (cytosol)
   Genes: 759350.3.939_18.peg

13. Methionine Adenosyltransferase, EC 2.5.1.6
   ATP + H2O + L-methionine -> S-Adenosyl-L-methionine + phosphate + Diphosphate  (cytosol)
   Genes: 759350.9.peg.1553

14. L-methionine-S-oxide reductase, reversible, EC 1.8.4.13, 1.8.4.14
   L-Methionine Sulfoxide + Reduced thioredoxin <-> H2O + L-methionine + Oxidized thioredoxin  (cytosol)
   Genes: 759350.9.peg.73

15. O-succinylhomoserine lyase reversible, EC 4.2.99.9
   L-cysteine + O-Succinyl-L-homoserine <-> L-cystathionine + H+ + Succinate  (cytosol)
   Genes: 759350.9.peg.556

16. cysteine synthase, EC 2.5.1.47
   O-Acetyl-L-serine + Hydrogen sulfide -> Acetate + L-cysteine + H+  (cytosol)
   Genes: 759350.3.535_8.peg

17. O-succinylhomoserine lyase (H2S), irreversible, EC 4.2.99.9
   Hydrogen sulfide + O-Succinyl-L-homoserine -> H+ + L-homocysteine + Succinate  (cytosol)
   Genes: 759350.9.peg.556

18. homoserine O-succinyltransferase, EC 2.3.1.46
   L-homoserine + Succinyl-CoA -> CoA + O-Succinyl-L-homoserine  (cytosol)
   Genes: 759350.3.268.peg

19. O-succinylhomoserine lyase (elimination)
   H2O + O-Succinyl-L-homoserine -> 2-Oxobutanoate + H+ + Ammonium + Succinate  (cytosol)
   Genes: 759350.9.peg.556

20. Serine acetyltransferase (EC 2.3.1.30)
   Acetyl-CoA + L-serine -> O-Acetyl-L-serine + CoA  (cytosol)
   Genes: 759350.3.1580_4.peg or 759350.3.618_4.peg or 759350.3.619_4.peg

21. L-Serine Ammonia-Lyase Ec:4.3.1.17
   L-serine -> Ammonium + Pyruvate  (cytosol)
   Genes: 759350.9.peg.714

Genes: 759350.9.peg.974, 759350.9.peg.353, 759350.3.1370.peg, 759350.3.1371.peg, 759350.3.795.peg, 759350.9.peg.1432, 759350.3.peg.1371, 759350.9.peg.821, 759350.9.peg.1443, 759350.3.535_8.peg, 759350.9.peg.555, 759350.3.1819_18.peg, 759350.3.268.peg, 759350.9.peg.1553, 759350.3.536.peg, 759350.9.peg.73, 759350.3.939_18.peg, 759350.9.peg.559, 759350.3.1580_4.peg, 759350.3.618_4.peg, 759350.3.619_4.peg, 759350.9.peg.556, 759350.9.peg.714

Subsystem: Methionine and cysteine metabolism